One subsystem of 1261068.4 (emmamglass/Gardnerella_Pangenome), a genome-scale metabolic model of Gardnerella vaginalis JCP8151B: 3 reactions and 4 genes.
The model file names no subsystems; reactions are grouped by the subsystem or pathway that their identifiers have in BiGG, VMH, KEGG or MetaCyc, so a group may be only a fragment of its pathway.
Identifiers like apv:Apar_0129 are KEGG genes, often of other species, which seem to stand in for this genome's matching genes.

reaction | equation | compartment | EC | gene rule | PMID
Transketolase, Putative | D-fructose-6-phosphate + Glyceraldehyde3-phosphate ⇌ D-Xylulose5-phosphate + D-Erythrose4-phosphate | cytosol | 2.2.1.1 | apv:Apar_0129 or gva:HMPREF0424_0902 | -
Sedoheptulose 1,7-Bisphosphate D-Glyceraldehyde-3-Phosphate-Lyase | Glycerone-phosphate + D-Erythrose4-phosphate ⇌ Sedoheptulose 1,7-bisphosphate | cytosol | 4.1.2.-, 4.1.2.13 | gvg:HMPREF0421_20056 | -
D-fructose-6-phosphate D-erythrose-4-phosphate-lyase (adding phosphate, acetyl-phosphate-forming) | 6-O-phosphonato-beta-D-fructofuranose + Phosphate → Acetylphosphate + H2O + D-Erythrose4-phosphate | cytosol | 4.1.2.22 | gva:HMPREF0424_0625 | -

Genes: apv:Apar_0129, gva:HMPREF0424_0902, gvg:HMPREF0421_20056, gva:HMPREF0424_0625

Subsystem: Carbon fixation in photosynthetic organisms